Path2Models BMID000000141063: Glycine, serine and threonine metabolism
Organism: Mycoplasma capricolum subsp. capricolum (strain California kid / ATCC 27343 / NCTC 10154)
7 reactions and 5 genes.
The model assigns no subsystems; reactions are grouped by the KEGG pathway of their KEGG reaction, so a group may be only a fragment of its pathway. Arrows are two-way because the pipeline did not curate directions.

1. 2-Phospho-D-glycerate 2,3-phosphomutase, EC 5.4.2.1, 5.4.2.4
   3-phospho-D-glycerate <-> 2-phospho-D-glycerate  (intracellular)
   Genes: gpmI [MCAP_0752]

2. L-threonine ammonia-lyase (2-oxobutanoate-forming), EC 4.3.1.19
   NH4(+) + 2-oxobutanoate <-> L-threonine zwitterion  (intracellular)
   Genes: ilvA [MCAP_0125]

3. dihydrolipoylprotein:NAD+ oxidoreductase, EC 1.8.1.4
   H(+) + NADH(2-) + lipoylprotein <-> dihydrolipoylprotein + NAD(+)  (intracellular)
   Genes: lpdA [MCAP_0228] or MCAP_RS02160 [MCAP_0427]

4. S-aminomethyldihydrolipoylprotein:(6S)-tetrahydrofolate aminomethyltransferase (ammonia-forming), EC 2.1.2.10
   NH4(+) + dihydrolipoylprotein + (6R)-5,10-methylenetetrahydrofolate <-> (6S)-5,6,7,8-tetrahydrofolate + S(8)-aminomethyldihydrolipoylprotein  (intracellular)
   Genes: MCAP_RS00395 [MCAP_0075]

5. 5,10-Methylenetetrahydrofolate:glycine hydroxymethyltransferase, EC 2.1.2.1
   (6R)-5,10-methylenetetrahydrofolate + H2O + glycine <-> L-serine + (6S)-5,6,7,8-tetrahydrofolate  (intracellular)
   Genes: MCAP_RS00395 [MCAP_0075]

6. L-serine ammonia-lyase, EC 4.2.1.13, 4.3.1.15, 4.3.1.17, 4.3.1.19
   NH4(+) + pyruvate <-> L-serine  (intracellular)
   Genes: ilvA [MCAP_0125]

7. L-Serine:glyoxylate aminotransferase, EC 2.6.1.45
   L-serine + glyoxylate <-> glycine + 3-hydroxypyruvate  (intracellular)
   Genes: MCAP_RS00395 [MCAP_0075]

Genes: gpmI, MCAP_RS00395, ilvA, lpdA, MCAP_RS02160